Pathway: Biosynthesis of nucleotide sugars - Prevotella herbatica
KEGG pathway pher01250
Organism: Prevotella herbatica (Prokaryotes > Bacteria > Bacteroidota > Prevotella)
The steps and any description are KEGG's general ones. This genome's genes are matched to them by orthology.
Class: Pathway map

CMP-KDO biosynthesis, ribulose-5P => CMP-KDO (module M00063, complete in this genome)
1) D-Ribulose 5-phosphate => D-Arabinose 5-phosphate. D-Arabinose 5-phosphate <=> D-Ribulose 5-phosphate (R01530, EC 5.3.1.13). Catalysed by arabinose-5-phosphate isomerase: kpsF (prwr041_20790).
2) D-Arabinose 5-phosphate => 3-Deoxy-D-manno-octulosonate 8-phosphate. 3-Deoxy-D-manno-octulosonate 8-phosphate + Orthophosphate <=> Phosphoenolpyruvate + D-Arabinose 5-phosphate + H2O (R03254, EC 2.5.1.55). Catalysed by 2-dehydro-3-deoxyphosphooctonate aldolase (KDO 8-P synthase): kdsA (prwr041_20800).
3) 3-Deoxy-D-manno-octulosonate 8-phosphate => 3-Deoxy-D-manno-octulosonate. 3-Deoxy-D-manno-octulosonate 8-phosphate + H2O <=> 3-Deoxy-D-manno-octulosonate + Orthophosphate (R03350, EC 3.1.3.45). Catalysed by 3-deoxy-D-manno-octulosonate 8-phosphate phosphatase (KDO 8-P phosphatase): prwr041_21850.
4) 3-Deoxy-D-manno-octulosonate => CMP-3-deoxy-D-manno-octulosonate. CTP + 3-Deoxy-D-manno-octulosonate <=> Diphosphate + CMP-3-deoxy-D-manno-octulosonate (R03351, EC 2.7.7.38). Catalysed by 3-deoxy-manno-octulosonate cytidylyltransferase (CMP-KDO synthetase): kdsB (prwr041_01920).

dTDP-L-Rha biosynthesis, Glc-1P => dTDP-L-Rha (module M00793, complete in this genome)
1) D-Glucose 1-phosphate => dTDP-glucose. dTTP + D-Glucose 1-phosphate <=> Diphosphate + dTDP-glucose (R02328, EC 2.7.7.24). Catalysed by glucose-1-phosphate thymidylyltransferase: prwr041_20620.
2) dTDP-glucose => dTDP-4-oxo-6-deoxy-D-glucose. dTDP-glucose <=> dTDP-4-oxo-6-deoxy-D-glucose + H2O (R06513, EC 4.2.1.46). Catalysed by dTDP-glucose 4,6-dehydratase: prwr041_02870, prwr041_16360.
3) dTDP-4-oxo-6-deoxy-D-glucose <=> dTDP-4-dehydro-beta-L-rhamnose (R06514, EC 5.1.3.13). Catalysed by dTDP-4-dehydrorhamnose 3,5-epimerase: prwr041_00310, prwr041_16350.
4) dTDP-4-dehydro-beta-L-rhamnose => dTDP-L-rhamnose. dTDP-L-rhamnose + NADP+ <=> dTDP-4-dehydro-beta-L-rhamnose + NADPH + H+ (R02777, EC 1.1.1.133). Catalysed by dTDP-4-dehydrorhamnose reductase: prwr041_20570.

GDP-Man biosynthesis, Fru-6P => GDP-Man (module M01000, complete in this genome)
1) D-Fructose 6-phosphate <=> D-Mannose 6-phosphate. D-Mannose 6-phosphate <=> D-Fructose 6-phosphate (R00772, EC 5.3.1.8). Catalysed by mannose-6-phosphate isomerase: prwr041_03240.
2) D-Mannose 6-phosphate <=> D-Mannose 1-phosphate (R01818, EC 5.4.2.8). Catalysed by phosphomannomutase: prwr041_17670.
3) D-Mannose 1-phosphate => GDP-mannose. GTP + D-Mannose 1-phosphate <=> Diphosphate + GDP-mannose (R00885, EC 2.7.7.13). Catalysed by mannose-1-phosphate guanylyltransferase: prwr041_01220, prwr041_09190.

GDP-L-Fuc biosynthesis, GDP-Man => GDP-L-Fuc (module M01016, complete in this genome)
1) GDP-mannose => GDP-4-dehydro-6-deoxy-D-mannose. GDP-mannose <=> GDP-4-dehydro-6-deoxy-D-mannose + H2O (R00888, EC 4.2.1.47). Catalysed by GDPmannose 4,6-dehydratase: gmd (prwr041_01210).
2) GDP-4-dehydro-6-deoxy-D-mannose => GDP-L-fucose. GDP-L-fucose + NADP+ <=> GDP-4-dehydro-6-deoxy-D-mannose + NADPH + H+ (R05692, EC 1.1.1.271). Catalysed by GDP-L-fucose synthase: fcl (prwr041_01200).

UDP-Galf biosynthesis, UDP-Glc => UDP-Galf (module M01004, complete in this genome)
1) UDP-glucose <=> UDP-alpha-D-galactose (R00291, EC 5.1.3.2). Catalysed by UDP-glucose 4-epimerase: prwr041_16310, prwr041_22070.
2) UDP-alpha-D-galactose <=> UDP-alpha-D-galactofuranose (R00505, EC 5.4.99.9). Catalysed by UDP-galactopyranose mutase: prwr041_19430.

UDP-MurNAc biosynthesis, Fru-6P => UDP-MurNAc (module M00995, partly present)
1) D-Fructose 6-phosphate => D-Glucosamine 6-phosphate. L-Glutamine + D-Fructose 6-phosphate <=> L-Glutamate + D-Glucosamine 6-phosphate (R00768, EC 2.6.1.16). Catalysed by glutamine---fructose-6-phosphate transaminase (isomerizing): glmS (prwr041_00810).
2) D-Glucosamine 6-phosphate => alpha-D-Glucosamine 1-phosphate. Reaction R02060. No gene is listed for this step.
3) alpha-D-Glucosamine 1-phosphate => N-Acetyl-alpha-D-glucosamine 1-phosphate. Reaction R05332. No gene is listed for this step.
4) N-Acetyl-alpha-D-glucosamine 1-phosphate => UDP-N-acetyl-alpha-D-glucosamine. Reaction R00416. No gene is listed for this step.
5) UDP-N-acetyl-alpha-D-glucosamine => UDP-N-acetyl-3-(1-carboxyvinyl)-D-glucosamine. Phosphoenolpyruvate + UDP-N-acetyl-alpha-D-glucosamine <=> UDP-N-acetyl-3-(1-carboxyvinyl)-D-glucosamine + Orthophosphate (R00660, EC 2.5.1.7). Catalysed by UDP-N-acetylglucosamine 1-carboxyvinyltransferase: murA (prwr041_14900).
6) UDP-N-acetyl-3-(1-carboxyvinyl)-D-glucosamine => UDP-N-acetylmuramate. UDP-N-acetylmuramate + NAD+ <=> UDP-N-acetyl-3-(1-carboxyvinyl)-D-glucosamine + NADH + H+ (R03191, EC 1.3.1.98). Catalysed by UDP-N-acetylmuramate dehydrogenase: murB (prwr041_01450). Alternatively: UDP-N-acetylmuramate + NADP+ <=> UDP-N-acetyl-3-(1-carboxyvinyl)-D-glucosamine + NADPH + H+ (R03192, EC 1.3.1.98). Catalysed by UDP-N-acetylmuramate dehydrogenase: murB.

UDP-Glc biosynthesis, Glc => UDP-Glc (module M00549, partly present)
1) alpha-D-Glucose => alpha-D-Glucose 6-phosphate. ATP + alpha-D-Glucose <=> ADP + alpha-D-Glucose 6-phosphate (R01786, EC 2.7.1.2). Catalysed by glucokinase: prwr041_20540.
2) alpha-D-Glucose 6-phosphate => D-Glucose 1-phosphate. D-Glucose 1-phosphate <=> alpha-D-Glucose 6-phosphate (R00959, EC 5.4.2.2). Catalysed by phosphoglucomutase: prwr041_23670.
3) D-Glucose 1-phosphate => UDP-glucose. Reaction R00289. No gene is listed for this step.

UDP-GalNAcA biosynthesis, UDP-GlcNAc => UDP-GalNAcA (module M01036, partly present)
1) UDP-N-acetyl-alpha-D-glucosamine => UDP-N-acetyl-2-amino-2-deoxy-D-glucuronate. UDP-N-acetyl-alpha-D-glucosamine + 2 NAD+ + H2O <=> UDP-N-acetyl-2-amino-2-deoxy-D-glucuronate + 2 NADH + 2 H+ (R00421, EC 1.1.1.136). Catalysed by UDP-N-acetyl-D-glucosamine/UDP-N-acetyl-D-galactosamine dehydrogenase: prwr041_13060.
2) UDP-N-acetyl-2-amino-2-deoxy-D-glucuronate <=> UDP-N-acetyl-D-galactosaminuronic acid. Reaction R08706. No gene is listed for this step.
3) From the substrate of step 1: UDP-N-acetyl-alpha-D-glucosamine <=> UDP-N-acetyl-D-galactosamine. Reaction R00418. No gene is listed for this step.
4) UDP-N-acetyl-D-galactosamine => UDP-N-acetyl-D-galactosaminuronic acid. UDP-N-acetyl-D-galactosamine + 2 NAD+ + H2O <=> UDP-N-acetyl-D-galactosaminuronic acid + 2 NADH + 2 H+ (R06894, EC 1.1.1.-). Catalysed by UDP-N-acetyl-D-glucosamine/UDP-N-acetyl-D-galactosamine dehydrogenase: prwr041_13060.

Further reactions
UDP-glucose => UDP-glucuronate. UDP-glucose + H2O + 2 NAD+ <=> UDP-glucuronate + 2 NADH + 2 H+ (R00286, EC 1.1.1.22). Catalysed by UDPglucose 6-dehydrogenase: prwr041_00300, ugd (prwr041_16140).
alpha-D-Galactose => alpha-D-Galactose 1-phosphate. ATP + alpha-D-Galactose <=> ADP + alpha-D-Galactose 1-phosphate (R01092, EC 2.7.1.6). Catalysed by galactokinase: prwr041_25090.
UDP-N-acetyl-alpha-D-glucosamine <=> UDP-N-acetyl-D-mannosamine (R00420, EC 5.1.3.14). Catalysed by UDP-N-acetylglucosamine 2-epimerase (non-hydrolysing): prwr041_01740.
alpha-D-Glucose 6-phosphate <=> D-Fructose 6-phosphate (R13199, EC 5.3.1.9). Catalysed by glucose-6-phosphate isomerase: pgi (prwr041_05550).
UDP-L-arabinose <=> UDP-L-arabinofuranose (R09009, EC 5.4.99.9). Catalysed by UDP-galactopyranose mutase: prwr041_19430.
D-Fructose => D-Fructose 6-phosphate. ATP + D-Fructose <=> ADP + D-Fructose 6-phosphate (R00760, EC 2.7.1.4). Catalysed by fructokinase: prwr041_05990, prwr041_10440, prwr041_13230.

Modules complete in this genome
CMP-KDO biosynthesis, ribulose-5P => CMP-KDO (M00063)
dTDP-L-Rha biosynthesis, Glc-1P => dTDP-L-Rha (M00793)
GDP-L-Fuc biosynthesis, GDP-Man => GDP-L-Fuc (M01016)
UDP-Galf biosynthesis, UDP-Glc => UDP-Galf (M01004)
GDP-Man biosynthesis, Fru-6P => GDP-Man (M01000)
